Transport reactions in Homo sapiens (part 9 of 21)
Subsystem of blankName (saracardoso/Metabolic_Models), a genome-scale metabolic model of Homo sapiens. It holds 4034 reactions and 586 genes.

1366. MAR06179
   HCO3- [cytosol] + prostaglandin C2 [extracellular] + S-glutathionyl-2-4-dinitrobenzene [cytosol] => HCO3- [extracellular] + prostaglandin C2 [cytosol] + S-glutathionyl-2-4-dinitrobenzene [extracellular]
   Genes: SLCO1B1
   Evidence: PMID 14579113, 11076396 Closed in the default model.

1367. MAR06180
   HCO3- [cytosol] + prostaglandin C2 [extracellular] + S-glutathionyl-ethacrynic acid [cytosol] => HCO3- [extracellular] + prostaglandin C2 [cytosol] + S-glutathionyl-ethacrynic acid [extracellular]
   Genes: SLCO1B1
   Evidence: PMID 14579113, 11076396 Closed in the default model.

1368. MAR06229
   GSH [cytosol] + HCO3- [cytosol] + prostaglandin C2 [extracellular] => GSH [extracellular] + HCO3- [extracellular] + prostaglandin C2 [cytosol]
   Genes: SLCO2A1
   Evidence: PMID 11076394, 11076396, 14579113 Closed in the default model.

1369. MAR06181
   glutathionyl-leukotriene C4 [cytosol] + HCO3- [cytosol] + prostaglandin D1 [extracellular] => glutathionyl-leukotriene C4 [extracellular] + HCO3- [extracellular] + prostaglandin D1 [cytosol]
   Genes: SLCO1B1
   Evidence: PMID 14579113, 11076396 Closed in the default model.

1370. MAR06265
   prostaglandin D1 [cytosol] => prostaglandin D1 [extracellular]
   Genes: SLC22A10
   Evidence: PMID 12883891, 12856180, 11023036, 1554704, 18021224, 4553030, 793184, 8725559, 8781017, 12739169 Closed in the default model.

1371. MAR06182
   HCO3- [cytosol] + prostaglandin D1 [extracellular] + S-glutathionyl-2-4-dinitrobenzene [cytosol] => HCO3- [extracellular] + prostaglandin D1 [cytosol] + S-glutathionyl-2-4-dinitrobenzene [extracellular]
   Genes: SLCO1B1
   Evidence: PMID 14579113, 11076396 Closed in the default model.

1372. MAR06183
   HCO3- [cytosol] + prostaglandin D1 [extracellular] + S-glutathionyl-ethacrynic acid [cytosol] => HCO3- [extracellular] + prostaglandin D1 [cytosol] + S-glutathionyl-ethacrynic acid [extracellular]
   Genes: SLCO1B1
   Evidence: PMID 14579113, 11076396 Closed in the default model.

1373. MAR06230
   GSH [cytosol] + HCO3- [cytosol] + prostaglandin D1 [extracellular] => GSH [extracellular] + HCO3- [extracellular] + prostaglandin D1 [cytosol]
   Genes: SLCO2A1
   Evidence: PMID 11076394, 11076396, 14579113 Closed in the default model.

1374. MAR06184
   glutathionyl-leukotriene C4 [cytosol] + HCO3- [cytosol] + prostaglandin D2 [extracellular] => glutathionyl-leukotriene C4 [extracellular] + HCO3- [extracellular] + prostaglandin D2 [cytosol]
   Genes: SLCO1B1
   Evidence: PMID 14579113, 11076396 Closed in the default model.

1375. MAR01331
   prostaglandin D2 [cytosol] <=> prostaglandin D2 [endoplasmic reticulum]

1376. MAR06187
   glutathionyl-leukotriene C4 [cytosol] + HCO3- [cytosol] + prostaglandin D3 [extracellular] => glutathionyl-leukotriene C4 [extracellular] + HCO3- [extracellular] + prostaglandin D3 [cytosol]
   Genes: SLCO1B1
   Evidence: PMID 14579113, 11076396 Closed in the default model.

1377. MAR06267
   prostaglandin D3 [cytosol] => prostaglandin D3 [extracellular]
   Genes: SLC22A10
   Evidence: PMID 12883891, 12856180, 11023036, 1554704, 18021224, 4553030, 793184, 8725559, 8781017, 12739169 Closed in the default model.

1378. MAR06188
   HCO3- [cytosol] + prostaglandin D3 [extracellular] + S-glutathionyl-2-4-dinitrobenzene [cytosol] => HCO3- [extracellular] + prostaglandin D3 [cytosol] + S-glutathionyl-2-4-dinitrobenzene [extracellular]
   Genes: SLCO1B1
   Evidence: PMID 14579113, 11076396 Closed in the default model.

1379. MAR06189
   HCO3- [cytosol] + prostaglandin D3 [extracellular] + S-glutathionyl-ethacrynic acid [cytosol] => HCO3- [extracellular] + prostaglandin D3 [cytosol] + S-glutathionyl-ethacrynic acid [extracellular]
   Genes: SLCO1B1
   Evidence: PMID 14579113, 11076396 Closed in the default model.

1380. MAR06232
   GSH [cytosol] + HCO3- [cytosol] + prostaglandin D3 [extracellular] => GSH [extracellular] + HCO3- [extracellular] + prostaglandin D3 [cytosol]
   Genes: SLCO2A1
   Evidence: PMID 11076394, 11076396, 14579113 Closed in the default model.

1381. MAR06190
   glutathionyl-leukotriene C4 [cytosol] + HCO3- [cytosol] + prostaglandin E1 [extracellular] => glutathionyl-leukotriene C4 [extracellular] + HCO3- [extracellular] + prostaglandin E1 [cytosol]
   Genes: SLCO1B1
   Evidence: PMID 14579113, 11076396 Closed in the default model.

1382. MAR08934
   ATP [cytosol] + H2O [cytosol] + prostaglandin E1 [cytosol] => ADP [cytosol] + H+ [cytosol] + Pi [cytosol] + prostaglandin E1 [extracellular]
   Genes: ABCC4

1383. MAR06191
   HCO3- [cytosol] + prostaglandin E1 [extracellular] + S-glutathionyl-2-4-dinitrobenzene [cytosol] => HCO3- [extracellular] + prostaglandin E1 [cytosol] + S-glutathionyl-2-4-dinitrobenzene [extracellular]
   Genes: SLCO1B1
   Evidence: PMID 14579113, 11076396 Closed in the default model.

1384. MAR06192
   HCO3- [cytosol] + prostaglandin E1 [extracellular] + S-glutathionyl-ethacrynic acid [cytosol] => HCO3- [extracellular] + prostaglandin E1 [cytosol] + S-glutathionyl-ethacrynic acid [extracellular]
   Genes: SLCO1B1
   Evidence: PMID 14579113, 11076396 Closed in the default model.

1385. MAR06233
   GSH [cytosol] + HCO3- [cytosol] + prostaglandin E1 [extracellular] => GSH [extracellular] + HCO3- [extracellular] + prostaglandin E1 [cytosol]
   Genes: SLCO2A1
   Evidence: PMID 11076394, 11076396, 14579113 Closed in the default model.

1386. MAR06268
   prostaglandin E1 [extracellular] => prostaglandin E1 [cytosol]
   Genes: SLCO2A1 or SLCO3A1
   Evidence: PMID 12883891, 12856180, 11023036, 1554704, 18021224, 4553030, 793184, 8725559, 8781017, 12739169

1387. MAR08933
   HCO3- [cytosol] + prostaglandin E1 [extracellular] => HCO3- [extracellular] + prostaglandin E1 [cytosol]
   Genes: SLCO2A1 Closed in the default model.

1388. MAR06199
   glutathionyl-leukotriene C4 [cytosol] + HCO3- [cytosol] + prostaglandin F2alpha [extracellular] => glutathionyl-leukotriene C4 [extracellular] + HCO3- [extracellular] + prostaglandin F2alpha [cytosol]
   Genes: SLCO1B1
   Evidence: PMID 14579113, 11076396 Closed in the default model.

1389. MAR06202
   glutathionyl-leukotriene C4 [cytosol] + HCO3- [cytosol] + prostaglandin F2beta [extracellular] => glutathionyl-leukotriene C4 [extracellular] + HCO3- [extracellular] + prostaglandin F2beta [cytosol]
   Genes: SLCO1B1
   Evidence: PMID 14579113, 11076396 Closed in the default model.

1390. MAR06271
   prostaglandin F2beta [cytosol] => prostaglandin F2beta [extracellular]
   Genes: SLC22A10
   Evidence: PMID 12883891, 12856180, 11023036, 1554704, 18021224, 4553030, 793184, 8725559, 8781017, 12739169 Closed in the default model.

1391. MAR06203
   HCO3- [cytosol] + prostaglandin F2beta [extracellular] + S-glutathionyl-2-4-dinitrobenzene [cytosol] => HCO3- [extracellular] + prostaglandin F2beta [cytosol] + S-glutathionyl-2-4-dinitrobenzene [extracellular]
   Genes: SLCO1B1
   Evidence: PMID 14579113, 11076396 Closed in the default model.

1392. MAR06204
   HCO3- [cytosol] + prostaglandin F2beta [extracellular] + S-glutathionyl-ethacrynic acid [cytosol] => HCO3- [extracellular] + prostaglandin F2beta [cytosol] + S-glutathionyl-ethacrynic acid [extracellular]
   Genes: SLCO1B1
   Evidence: PMID 14579113, 11076396 Closed in the default model.

1393. MAR06237
   GSH [cytosol] + HCO3- [cytosol] + prostaglandin F2beta [extracellular] => GSH [extracellular] + HCO3- [extracellular] + prostaglandin F2beta [cytosol]
   Genes: SLCO2A1
   Evidence: PMID 11076394, 11076396, 14579113 Closed in the default model.

1394. MAR06205
   glutathionyl-leukotriene C4 [cytosol] + HCO3- [cytosol] + prostaglandin G2 [extracellular] => glutathionyl-leukotriene C4 [extracellular] + HCO3- [extracellular] + prostaglandin G2 [cytosol]
   Genes: SLCO1B1
   Evidence: PMID 14579113, 11076396 Closed in the default model.

1395. MAR06272
   prostaglandin G2 [cytosol] => prostaglandin G2 [extracellular]
   Genes: SLC22A10
   Evidence: PMID 12883891, 12856180, 11023036, 1554704, 18021224, 4553030, 793184, 8725559, 8781017, 12739169 Closed in the default model.

1396. MAR06206
   HCO3- [cytosol] + prostaglandin G2 [extracellular] + S-glutathionyl-2-4-dinitrobenzene [cytosol] => HCO3- [extracellular] + prostaglandin G2 [cytosol] + S-glutathionyl-2-4-dinitrobenzene [extracellular]
   Genes: SLCO1B1
   Evidence: PMID 14579113, 11076396 Closed in the default model.

1397. MAR01306
   prostaglandin G2 [cytosol] => prostaglandin G2 [endoplasmic reticulum] Closed in the default model.

1398. MAR06207
   HCO3- [cytosol] + prostaglandin G2 [extracellular] + S-glutathionyl-ethacrynic acid [cytosol] => HCO3- [extracellular] + prostaglandin G2 [cytosol] + S-glutathionyl-ethacrynic acid [extracellular]
   Genes: SLCO1B1
   Evidence: PMID 14579113, 11076396 Closed in the default model.

1399. MAR06238
   GSH [cytosol] + HCO3- [cytosol] + prostaglandin G2 [extracellular] => GSH [extracellular] + HCO3- [extracellular] + prostaglandin G2 [cytosol]
   Genes: SLCO2A1
   Evidence: PMID 11076394, 11076396, 14579113 Closed in the default model.

1400. MAR06208
   glutathionyl-leukotriene C4 [cytosol] + HCO3- [cytosol] + prostaglandin H2 [extracellular] => glutathionyl-leukotriene C4 [extracellular] + HCO3- [extracellular] + prostaglandin H2 [cytosol]
   Genes: SLCO1B1
   Evidence: PMID 14579113, 11076396 Closed in the default model.

1401. MAR06273
   prostaglandin H2 [cytosol] => prostaglandin H2 [extracellular]
   Genes: SLC22A10
   Evidence: PMID 12883891, 12856180, 11023036, 1554704, 18021224, 4553030, 793184, 8725559, 8781017, 12739169 Closed in the default model.

1402. MAR06209
   HCO3- [cytosol] + prostaglandin H2 [extracellular] + S-glutathionyl-2-4-dinitrobenzene [cytosol] => HCO3- [extracellular] + prostaglandin H2 [cytosol] + S-glutathionyl-2-4-dinitrobenzene [extracellular]
   Genes: SLCO1B1
   Evidence: PMID 14579113, 11076396 Closed in the default model.

1403. MAR01311
   prostaglandin H2 [cytosol] <=> prostaglandin H2 [endoplasmic reticulum]

1404. MAR06210
   HCO3- [cytosol] + prostaglandin H2 [extracellular] + S-glutathionyl-ethacrynic acid [cytosol] => HCO3- [extracellular] + prostaglandin H2 [cytosol] + S-glutathionyl-ethacrynic acid [extracellular]
   Genes: SLCO1B1
   Evidence: PMID 14579113, 11076396 Closed in the default model.

1405. MAR06239
   GSH [cytosol] + HCO3- [cytosol] + prostaglandin H2 [extracellular] => GSH [extracellular] + HCO3- [extracellular] + prostaglandin H2 [cytosol]
   Genes: SLCO2A1
   Evidence: PMID 11076394, 11076396, 14579113 Closed in the default model.

1406. MAR08936
   HCO3- [cytosol] + prostaglandin H2 [extracellular] => HCO3- [extracellular] + prostaglandin H2 [cytosol]
   Genes: SLCO2A1 Closed in the default model.

1407. MAR06211
   glutathionyl-leukotriene C4 [cytosol] + HCO3- [cytosol] + prostaglandin I2 [extracellular] => glutathionyl-leukotriene C4 [extracellular] + HCO3- [extracellular] + prostaglandin I2 [cytosol]
   Genes: SLCO1B1
   Evidence: PMID 14579113, 11076396 Closed in the default model.

1408. MAR06274
   prostaglandin I2 [cytosol] => prostaglandin I2 [extracellular]
   Genes: SLC22A10
   Evidence: PMID 12883891, 12856180, 11023036, 1554704, 18021224, 4553030, 793184, 8725559, 8781017, 12739169 Closed in the default model.

1409. MAR06212
   HCO3- [cytosol] + prostaglandin I2 [extracellular] + S-glutathionyl-2-4-dinitrobenzene [cytosol] => HCO3- [extracellular] + prostaglandin I2 [cytosol] + S-glutathionyl-2-4-dinitrobenzene [extracellular]
   Genes: SLCO1B1
   Evidence: PMID 14579113, 11076396 Closed in the default model.

1410. MAR01309
   prostaglandin I2 [cytosol] => prostaglandin I2 [endoplasmic reticulum] Closed in the default model.

1411. Formation of Prostaglandin I2 (MAR10395)
   prostaglandin I2 => 15-Keto-Prostaglandin F2A  (cytosol)
   Evidence: PMID 21962087 Closed in the default model.

1412. MAR06213
   HCO3- [cytosol] + prostaglandin I2 [extracellular] + S-glutathionyl-ethacrynic acid [cytosol] => HCO3- [extracellular] + prostaglandin I2 [cytosol] + S-glutathionyl-ethacrynic acid [extracellular]
   Genes: SLCO1B1
   Evidence: PMID 14579113, 11076396 Closed in the default model.

1413. MAR06240
   GSH [cytosol] + HCO3- [cytosol] + prostaglandin I2 [extracellular] => GSH [extracellular] + HCO3- [extracellular] + prostaglandin I2 [cytosol]
   Genes: SLCO2A1
   Evidence: PMID 11076394, 11076396, 14579113 Closed in the default model.

1414. MAR08937
   HCO3- [cytosol] + prostaglandin I2 [extracellular] => HCO3- [extracellular] + prostaglandin I2 [cytosol] Closed in the default model.

1415. Resistance-Nodulation-Cell Division (Rnd) Tcdb:2.A.60.1.14 (MAR02390)
   glutathionyl-leukotriene C4 [cytosol] + HCO3- [cytosol] + Chenodeoxycholate [extracellular] => glutathionyl-leukotriene C4 [extracellular] + HCO3- [extracellular] + Chenodeoxycholate [cytosol]
   Genes: SLCO1A2
   Evidence: PMID 11076394, 11076396, 14579113

1416. ATP-Binding Cassette (ABC) Tcdb:3.A.1.208.2 (MAR02276)
   ATP [cytosol] + H2O [cytosol] + Chenodeoxycholate [cytosol] => ADP [cytosol] + H+ [cytosol] + Pi [cytosol] + Chenodeoxycholate [extracellular]
   Genes: ABCC2
   Evidence: PMID 14716480, 15209530, 15297262 Closed in the default model.

1417. Glycoside-Pentoside-Hexuronide (Gph):Cation Symporter Tcdb:2.A.28.1.1 (MAR02384)
   2 Na+ [extracellular] + Chenodeoxycholate [extracellular] => 2 Na+ [cytosol] + Chenodeoxycholate [cytosol]
   Genes: SLC10A1
   Evidence: PMID 11076396, 11819755, 17404808, 6384004 Closed in the default model.

1418. Facilitated Diffusion (MAR02277)
   Chenodeoxycholate [cytosol] => Chenodeoxycholate [endoplasmic reticulum]
   Evidence: PMID 15975683 Closed in the default model.

1419. Formation of Sulfochenodeoxycholate (MAR10447)
   PAPS + Chenodeoxycholate => H+ + PAP + sulfochenodeoxycholate  (cytosol)
   Genes: SULT2A1
   Evidence: PMID 19131563, 16949895

1420. Resistance-Nodulation-Cell Division (Rnd) Tcdb:2.A.60.1.14 (MAR02392)
   HCO3- [cytosol] + S-glutathionyl-2-4-dinitrobenzene [cytosol] + Chenodeoxycholate [extracellular] => HCO3- [extracellular] + S-glutathionyl-2-4-dinitrobenzene [extracellular] + Chenodeoxycholate [cytosol]
   Genes: SLCO1A2
   Evidence: PMID 11076394, 11076396, 14579113 Closed in the default model.

1421. Resistance-Nodulation-Cell Division (Rnd) Tcdb:2.A.60.1.14 (MAR02394)
   HCO3- [cytosol] + S-glutathionyl-ethacrynic acid [cytosol] + Chenodeoxycholate [extracellular] => HCO3- [extracellular] + S-glutathionyl-ethacrynic acid [extracellular] + Chenodeoxycholate [cytosol]
   Genes: SLCO1A2
   Evidence: PMID 11076394, 11076396, 14579113 Closed in the default model.

1422. Resistance-Nodulation-Cell Division (Rnd) Tcdb:2.A.60.1.5 (MAR02396)
   glutathionyl-leukotriene C4 [cytosol] + HCO3- [cytosol] + 10-HETE [extracellular] => 10-HETE [cytosol] + glutathionyl-leukotriene C4 [extracellular] + HCO3- [extracellular]
   Genes: SLCO1B1
   Evidence: PMID 11076396, 14579113 Closed in the default model.

1423. Transport of W-Hydroxyl Arachidonic Acid, Active Transport (MAR10409)
   10-HETE [cytosol] + ATP [cytosol] + H2O [cytosol] => ADP [cytosol] + H+ [cytosol] + Pi [cytosol] + 10-HETE [extracellular]
   Evidence: PMID 24653705, 9831619, 5555776, 23104810 Closed in the default model.

1424. Resistance-Nodulation-Cell Division (Rnd) Tcdb:2.A.60.1.5 (MAR02398)
   HCO3- [cytosol] + S-glutathionyl-2-4-dinitrobenzene [cytosol] + 10-HETE [extracellular] => 10-HETE [cytosol] + HCO3- [extracellular] + S-glutathionyl-2-4-dinitrobenzene [extracellular]
   Genes: SLCO1B1
   Evidence: PMID 11076396, 14579113 Closed in the default model.

1425. Transport of W-Hydroxyl Arachidonic Acid, Diffusion (MAR10410)
   10-HETE [cytosol] => 10-HETE [extracellular] Closed in the default model.

1426. Resistance-Nodulation-Cell Division (Rnd) Tcdb:2.A.60.1.5 (MAR02400)
   HCO3- [cytosol] + S-glutathionyl-ethacrynic acid [cytosol] + 10-HETE [extracellular] => 10-HETE [cytosol] + HCO3- [extracellular] + S-glutathionyl-ethacrynic acid [extracellular]
   Genes: SLCO1B1
   Evidence: PMID 11076396, 14579113 Closed in the default model.

1427. Resistance-Nodulation-Cell Division (Rnd) Tcdb:2.A.60.1.2 (MAR02402)
   GSH [cytosol] + HCO3- [cytosol] + 10-HETE [extracellular] => 10-HETE [cytosol] + GSH [extracellular] + HCO3- [extracellular]
   Genes: SLCO2A1
   Evidence: PMID 11076394, 11076396, 14579113 Closed in the default model.

1428. Organic Anion Transporter 5 Utilized Transport (MAR02404)
   10-HETE [extracellular] => 10-HETE [cytosol]
   Genes: SLC22A10
   Evidence: PMID 11023036, 12739169, 12856180, 12883891, 1554704, 18021224, 4553030, 793184, 8725559, 8781017 Closed in the default model.

1429. MAR06135
   dehydroepiandrosterone sulfate [extracellular] + HCO3- [cytosol] + S-glutathionyl-ethacrynic acid [cytosol] => dehydroepiandrosterone sulfate [cytosol] + HCO3- [extracellular] + S-glutathionyl-ethacrynic acid [extracellular]
   Genes: SLCO1B1
   Evidence: PMID 14579113, 11076396 Closed in the default model.

1430. MAR06249
   dehydroepiandrosterone sulfate [extracellular] => dehydroepiandrosterone sulfate [cytosol]
   Genes: ABCC11 or SLCO2B1
   Evidence: PMID 12883891, 12856180, 11023036, 1554704, 18021224, 4553030, 793184, 8725559, 8781017, 12739169 Closed in the default model.

1431. MAR08847
   dehydroepiandrosterone sulfate [extracellular] + HCO3- [cytosol] => dehydroepiandrosterone sulfate [cytosol] + HCO3- [extracellular]
   Genes: SLCO1A2 or SLCO1B3 or SLCO1B1 or SLCO2B1 Closed in the default model.

1432. MAR04868
   malate [cytosol] + sulfite [mitochondria] => malate [mitochondria] + sulfite [cytosol]
   Genes: SLC25A10
   Evidence: PMID 14598172, 10585886, 4424886, 4441366, 5099217, 8329439 Closed in the default model.

1433. MAR03951
   Na+ [cytosol] + sulfite [cytosol] <=> Na+ [extracellular] + sulfite [extracellular]

1434. Transport of Methylmalonate, Antiport with Sulphite (MAR10363)
   methylmalonate [cytosol] + sulfite [extracellular] => sulfite [cytosol] + methylmalonate [extracellular]
   Evidence: PMID 18213522 Closed in the default model.

1435. MAR04184, EC 1.8.2.1
   2 ferricytochrome C [mitochondria] + H2O [cytosol] + sulfite [cytosol] => 2 ferrocytochrome C [mitochondria] + 2 H+ [cytosol] + sulfate [cytosol]
   Genes: SUOX
   Evidence: PMID 17459792 Closed in the default model.

1436. MAR04864
   succinate [cytosol] + sulfite [mitochondria] <=> succinate [mitochondria] + sulfite [cytosol]
   Genes: SLC25A10
   Evidence: PMID 14598172, 10585886, 4424886, 4441366, 5099217, 8329439

1437. MAR04854
   fumarate [cytosol] + succinate [mitochondria] => fumarate [mitochondria] + succinate [cytosol]
   Genes: SLC25A10
   Evidence: PMID 14598172, 17173541, 18406340, 10585886, 4424886, 4441366, 5099217, 8329439 Closed in the default model.

1438. MAR04862
   Pi [mitochondria] + succinate [cytosol] => Pi [cytosol] + succinate [mitochondria]
   Genes: SLC25A10
   Evidence: PMID 14598172, 10585886, 4424886, 4441366, 5099217, 8329439 Closed in the default model.

1439. MAR04863
   succinate [cytosol] + sulfate [mitochondria] => succinate [mitochondria] + sulfate [cytosol]
   Genes: SLC25A10
   Evidence: PMID 14598172, 10585886, 4424886, 4441366, 5099217, 8329439 Closed in the default model.

1440. MAR06987
   succinate [cytosol] <=> succinate [peroxisome]

1441. Transport of L-Malate (MAR09030)
   malate [extracellular] <=> malate [cytosol]

1442. MAR04738
   2-aminoadipate 6-semialdehyde [cytosol] + L-2-aminoadipate [mitochondria] <=> 2-aminoadipate 6-semialdehyde [mitochondria] + L-2-aminoadipate [cytosol]

1443. Transport of L-2-Aminoadipate (MAR09832)
   L-2-aminoadipate [extracellular] <=> L-2-aminoadipate [cytosol]

1444. Pyruvate Transport by Smct1 (MAR09902)
   Na+ [extracellular] + pyruvate [extracellular] => Na+ [cytosol] + pyruvate [cytosol]
   Genes: SLC5A8 Closed in the default model.

1445. MAR06053
   (R)-3-hydroxybutanoate [cytosol] + retinoate [extracellular] => (R)-3-hydroxybutanoate [extracellular] + retinoate [cytosol]
   Genes: SLC16A8 or SLC16A6 or SLC16A7 or SLC16A3 or SLC16A1 or SLC16A4 or SLC16A5
   Evidence: PMID 12739169 Closed in the default model.

1446. MAR05292
   acetate [cytosol] <=> acetate [mitochondria]
   Genes: SLC16A12 or SLC16A9 or SLC16A13
   Evidence: PMID 11004451, 911815

1447. MAR09679
   acetate [peroxisome] <=> acetate [cytosol]

1448. MAR08496
   acetate [cytosol] <=> acetate [Golgi apparatus]
   Genes: SLC16A12 or SLC16A9 or SLC16A13

1449. Acetate Mitochondrial Transport via Proton Symport (MAR00061), EC 2.1.1.4
   acetate [cytosol] + H+ [cytosol] => acetate [mitochondria] + H+ [mitochondria]
   Evidence: PMID 10198029, 15755952 Closed in the default model.

1450. MAR04977
   acetoacetate [cytosol] + H+ [cytosol] => acetoacetate [mitochondria] + H+ [mitochondria]
   Genes: SLC16A1
   Evidence: PMID 12739169, 18305372

1451. Acetoacetate Intracellular Transport Unknown Mechanism (MAR00056), EC 2.3.1.16
   acetoacetate [cytosol] => acetoacetate [peroxisome] Closed in the default model.

1452. MAR06045
   (R)-3-hydroxybutanoate [cytosol] + propanoate [extracellular] => (R)-3-hydroxybutanoate [extracellular] + propanoate [cytosol]
   Genes: SLC16A8 or SLC16A6 or SLC16A7 or SLC16A3 or SLC16A1 or SLC16A4 or SLC16A5
   Evidence: PMID 12739169 Closed in the default model.

1453. Propionate Transport, Diffusion (MAR01640)
   propanoate [extracellular] => propanoate [cytosol]
   Evidence: PMID 8135845 Closed in the default model.

1454. Propionate Transport by Smct1 (MAR09900)
   Na+ [extracellular] + propanoate [extracellular] => Na+ [cytosol] + propanoate [cytosol]
   Genes: SLC5A8 Closed in the default model.

1455. MAR05016
   (R)-3-hydroxybutanoate [cytosol] + H+ [cytosol] => (R)-3-hydroxybutanoate [mitochondria] + H+ [mitochondria]
   Genes: SLC16A1
   Evidence: PMID 12739169, 18305372

1456. MAR05015
   (R)-3-hydroxybutanoate [mitochondria] + H+ [inner mitochondria] => (R)-3-hydroxybutanoate [cytosol] + H+ [mitochondria]

1457. MAR05442
   ATP [cytosol] + GSH [cytosol] + H2O [cytosol] => ADP [cytosol] + GSH [extracellular] + H+ [cytosol] + Pi [cytosol]
   Genes: ABCC5 Closed in the default model.

1458. MAR06231
   GSH [cytosol] + HCO3- [cytosol] + prostaglandin D2 [extracellular] => GSH [extracellular] + HCO3- [extracellular] + prostaglandin D2 [cytosol]
   Genes: SLCO2A1
   Evidence: PMID 11076394, 11076396, 14579113 Closed in the default model.

1459. MAR06236
   GSH [cytosol] + HCO3- [cytosol] + prostaglandin F2alpha [extracellular] => GSH [extracellular] + HCO3- [extracellular] + prostaglandin F2alpha [cytosol]
   Genes: SLCO2A1
   Evidence: PMID 11076394, 11076396, 14579113 Closed in the default model.

1460. MAR04940
   GSH [cytosol] + Pi [mitochondria] => GSH [mitochondria] + Pi [cytosol]
   Genes: SLC25A10
   Evidence: PMID 15845418, 16600197, 9639574 Closed in the default model.

1461. MAR09014
   GSH [cytosol] => GSH [peroxisome]

1462. MAR01035
   GSH [cytosol] <=> GSH [endoplasmic reticulum]

1463. Utilized Transport (MAR02382), EC 1.8.1.9
   GSH [cytosol] => GSH [extracellular]
   Evidence: PMID 15845416 Closed in the default model.

1464. MAR08660
   cholate [extracellular] + 2 Na+ [extracellular] => cholate [cytosol] + 2 Na+ [cytosol]
   Genes: SLC10A1 or SLC10A2 Closed in the default model.

1465. MAR01666, EC 6.2.1.7
   cholate [mitochondria] => cholate [cytosol]
   Genes: SLC27A5 or SLC27A2
   Evidence: PMID 12543708

1466. MAR01679
   5beta-cholestane-3alpha,7alpha-diol [cytosol] => 5beta-cholestane-3alpha,7alpha-diol [mitochondria]
   Evidence: PMID 12543708 Closed in the default model.

1467. MAR01694, EC 2.3.1.176, 2.3.1.16
   3alpha,7alpha-dihydroxy-5beta-cholestanate [cytosol] => 3alpha,7alpha-dihydroxy-5beta-cholestanate [mitochondria]
   Genes: ACAA1 or HADHB or MYO5B or ACAA2
   Evidence: PMID 12543708 Closed in the default model.

1468. Lipid, Flip-Flop Intracellular Transport (MAR00221), EC 4.1.1.34
   3alpha,7alpha-dihydroxy-5beta-cholestanate [mitochondria] => 3alpha,7alpha-dihydroxy-5beta-cholestanate [peroxisome]
   Evidence: PMID 12840657 Closed in the default model.

1469. MAR01695
   3alpha,7alpha-dihydroxy-5beta-cholestanate [cytosol] => 3alpha,7alpha-dihydroxy-5beta-cholestanate [endoplasmic reticulum]
   Evidence: PMID 12543708 Closed in the default model.

1470. MAR01696
   3alpha,7alpha-dihydroxy-5beta-cholestanate [cytosol] + ATP [cytosol] + H2O [cytosol] => 3alpha,7alpha-dihydroxy-5beta-cholestanate [peroxisome] + ADP [cytosol] + H+ [cytosol] + Pi [cytosol]
   Genes: ABCD3
   Evidence: PMID 17173541 Closed in the default model.

1471. MAR01701
   25(R)DHCA-CoA [cytosol] <=> 25(R)DHCA-CoA [peroxisome]
   Evidence: PMID 12543708

1472. MAR01702
   25(R)DHCA-CoA [endoplasmic reticulum] + 2 ATP [endoplasmic reticulum] + 2 H2O [endoplasmic reticulum] => 25(R)DHCA-CoA [peroxisome] + 2 ADP [endoplasmic reticulum] + 2 H+ [endoplasmic reticulum] + 2 Pi [endoplasmic reticulum]
   Evidence: PMID 12543708, 17034878 Closed in the default model.

1473. MAR01717
   chenodeoxycholoyl-CoA [cytosol] <=> chenodeoxycholoyl-CoA [peroxisome]
   Evidence: PMID 10884298, 6469982

1474. MAR01725
   chenodeoxycholoyl-CoA [cytosol] => chenodeoxycholoyl-CoA [endoplasmic reticulum]
   Evidence: PMID 10884298, 6469982 Closed in the default model.

1475. MAR01744
   5beta-cholestan-3alpha,7alpha,12alpha,24(S)-tetrol [cytosol] => 5beta-cholestan-3alpha,7alpha,12alpha,24(S)-tetrol [mitochondria]
   Evidence: PMID 12543708 Closed in the default model.

1476. MAR01745
   5beta-cholestan-3alpha,7alpha,24(S)-triol [cytosol] => 5beta-cholestan-3alpha,7alpha,24(S)-triol [mitochondria]
   Evidence: PMID 12543708 Closed in the default model.

1477. MAR01752
   tetraHCA [mitochondria] => tetraHCA [cytosol]
   Evidence: PMID 12543708 Closed in the default model.

1478. MAR01753
   3,7,24THCA [mitochondria] => 3,7,24THCA [cytosol]
   Evidence: PMID 12543708 Closed in the default model.

1479. MAR01758
   25(R)TetraHCA-CoA [cytosol] => 25(R)TetraHCA-CoA [peroxisome]
   Evidence: PMID 12543708 Closed in the default model.

1480. MAR01759
   3,7,24THCA-CoA [cytosol] => 3,7,24THCA-CoA [peroxisome]
   Evidence: PMID 12543708 Closed in the default model.

1481. MAR01764
   27-hydroxycholesterol [cytosol] => 27-hydroxycholesterol [mitochondria] Closed in the default model.

1482. MAR01772
   5beta-cholestane-3alpha,7alpha,12alpha,26-tetrol [cytosol] => 5beta-cholestane-3alpha,7alpha,12alpha,26-tetrol [mitochondria]
   Evidence: PMID 12543708 Closed in the default model.

1483. MAR01774
   5beta-cholestane-3alpha,7alpha,26-triol [cytosol] => 5beta-cholestane-3alpha,7alpha,26-triol [mitochondria]
   Evidence: PMID 12543708 Closed in the default model.

1484. MAR01854
   chenodiol [cytosol] => chenodiol [endoplasmic reticulum]
   Evidence: PMID 15975683 Closed in the default model.

1485. MAR01857
   2 ATP [peroxisome] + 2 H2O [peroxisome] + taurocholate [peroxisome] => 2 ADP [peroxisome] + 2 H+ [peroxisome] + 2 Pi [peroxisome] + taurocholate [extracellular]
   Evidence: PMID 12663868, 14716480, 15209530, 15297262, 1599411, 17416343, 9068608 Closed in the default model.

1486. MAR01855
   Na+ [extracellular] + taurocholate [extracellular] => Na+ [cytosol] + taurocholate [cytosol]
   Genes: SLC10A1
   Evidence: PMID 6469982 Closed in the default model.

1487. Bile Acid Transport by ABCa8 (MAR09906)
   ATP [cytosol] + H2O [cytosol] + taurocholate [extracellular] => ADP [cytosol] + H+ [cytosol] + Pi [cytosol] + taurocholate [cytosol]
   Genes: ABCA8 Closed in the default model.

1488. MAR01861
   2 ATP [peroxisome] + 2 H2O [peroxisome] + taurochenodeoxycholate [peroxisome] => 2 ADP [peroxisome] + 2 H+ [peroxisome] + 2 Pi [peroxisome] + taurochenodeoxycholate [extracellular]
   Evidence: PMID 15297262, 17416343 Closed in the default model.

1489. Bile Acid Intracellular Transport (MAR01733), EC 4.2.1.17
   taurochenodeoxycholate [extracellular] => taurochenodeoxycholate [cytosol] Closed in the default model.

1490. MAR04271, EC 1.6.1.1, 1.6.1.2
   NADH [mitochondria] + NADP+ [mitochondria] + H+ [inner mitochondria] => H+ [mitochondria] + NAD+ [mitochondria] + NADPH [mitochondria]
   Genes: NNT
   Evidence: PMID 10216162, 12223207

1491. MAR00004
   1-acylglycerol-chylomicron pool [extracellular] => 1-acylglycerol-chylomicron pool [cytosol] Closed in the default model.

1492. MAR00015
   NEFA blood pool in => 0.0048 (10Z)-heptadecenoic acid + 0.0016 (11Z,14Z)-eicosadienoic acid + 0.0016 (11Z,14Z,17Z)-eicosatrienoic acid + 0.0001 (13Z)-eicosenoic acid + 0.0001 (13Z)-octadecenoic acid + 0.0001 (13Z,16Z)-docosadienoic acid + 0.0001 (4Z,7Z,10Z,13Z,16Z)-DPA + 0.0001 (6Z,9Z)-octadecadienoic acid + 0.0001 (6Z,9Z,12Z,15Z,18Z)-TPA + 0.0001 (6Z,9Z,12Z,15Z,18Z,21Z)-THA + 0.0001 (7Z)-octadecenoic acid + 0.0001 (7Z)-tetradecenoic acid + 0.0001 (9E)-tetradecenoic acid + 0.0001 (9Z,12Z,15Z,18Z)-TTA + 0.0001 (9Z,12Z,15Z,18Z,21Z)-TPA + 0.0001 10,13,16,19-docosatetraenoic acid + 0.0001 10,13,16-docosatriynoic acid + 0.0001 12,15,18,21-tetracosatetraenoic acid + 0.0001 13,16,19-docosatrienoic acid + 0.0001 7-palmitoleic acid + 0.0001 8,11-eicosadienoic acid + 0.0001 9-eicosenoic acid + 0.0001 9-heptadecylenic acid + 0.0017 adrenic acid + 0.0137 arachidonate + 0.0007 behenic acid + 0.0005 cerotic acid + 0.0001 cis-cetoleic acid + 0.0002 cis-erucic acid + 0.0001 cis-gondoic acid + 0.0001 cis-vaccenic acid + 0.0046 DHA + 0.0025 dihomo-gamma-linolenate + 0.0019 DPA + 0.0011 eicosanoate + 0.0001 elaidate + 0.002 EPA + 0.0048 gamma-linolenate + 0.0001 henicosanoic acid + 0.0034 lauric acid + 0.0012 lignocerate + 0.071 linoleate + 0.0005 linolenate + 0.0056 margaric acid + 0.0005 mead acid + 0.0283 myristic acid + 0.0003 nervonic acid + 0.0001 nonadecylic acid + 0.3746 oleate + 0.0001 omega-3-arachidonic acid + 0.2949 palmitate + 0.0686 palmitolate + 0.003 pentadecylic acid + 0.0001 physeteric acid + 0.1031 stearate + 0.0001 stearidonic acid + 0.0002 tricosanoic acid + 0.0001 tridecylic acid + 0.0001 ximenic acid  (extracellular) Closed in the default model.

1493. MAR00240
   (10Z)-heptadecenoic acid [extracellular] => (10Z)-heptadecenoic acid [cytosol]
   Genes: SLC27A6 or FABP3 or SLC27A1 or CD36 or SLC27A3 or FABP2 or FABP1 or FABP7 or FABP5 or SLC27A4 or FABP6 or FABP4 or FABP12 or FABP9 Closed in the default model.

1494. MAR00243
   (10Z)-heptadecenoic acid [cytosol] + ATP [cytosol] + H2O [cytosol] => (10Z)-heptadecenoic acid [extracellular] + ADP [cytosol] + H+ [cytosol] + Pi [cytosol]
   Genes: ABCA1

1495. MAR00428
   (11Z,14Z)-eicosadienoic acid [extracellular] => (11Z,14Z)-eicosadienoic acid [cytosol]
   Genes: SLC27A6 or FABP3 or SLC27A1 or CD36 or SLC27A3 or FABP2 or FABP1 or FABP7 or FABP5 or SLC27A4 or FABP6 or FABP4 or FABP12 or FABP9 Closed in the default model.

1496. MAR00431
   (11Z,14Z)-eicosadienoic acid [cytosol] + ATP [cytosol] + H2O [cytosol] => (11Z,14Z)-eicosadienoic acid [extracellular] + ADP [cytosol] + H+ [cytosol] + Pi [cytosol]
   Genes: ABCA1 Closed in the default model.

1497. MAR00380
   (11Z,14Z,17Z)-eicosatrienoic acid [extracellular] => (11Z,14Z,17Z)-eicosatrienoic acid [cytosol]
   Genes: SLC27A6 or FABP3 or SLC27A1 or CD36 or SLC27A3 or FABP2 or FABP1 or FABP7 or FABP5 or SLC27A4 or FABP6 or FABP4 or FABP12 or FABP9

1498. MAR00383
   (11Z,14Z,17Z)-eicosatrienoic acid [cytosol] + ATP [cytosol] + H2O [cytosol] => (11Z,14Z,17Z)-eicosatrienoic acid [extracellular] + ADP [cytosol] + H+ [cytosol] + Pi [cytosol]
   Genes: ABCA1 Closed in the default model.

1499. MAR00288
   (13Z)-eicosenoic acid [extracellular] => (13Z)-eicosenoic acid [cytosol]
   Genes: SLC27A6 or FABP3 or SLC27A1 or CD36 or SLC27A3 or FABP2 or FABP1 or FABP7 or FABP5 or SLC27A4 or FABP6 or FABP4 or FABP12 or FABP9

1500. MAR00291
   (13Z)-eicosenoic acid [cytosol] + ATP [cytosol] + H2O [cytosol] => (13Z)-eicosenoic acid [extracellular] + ADP [cytosol] + H+ [cytosol] + Pi [cytosol]
   Genes: ABCA1 Closed in the default model.

1501. MAR00254
   (13Z)-octadecenoic acid [extracellular] => (13Z)-octadecenoic acid [cytosol]
   Genes: SLC27A6 or FABP3 or SLC27A1 or CD36 or SLC27A3 or FABP2 or FABP1 or FABP7 or FABP5 or SLC27A4 or FABP6 or FABP4 or FABP12 or FABP9 Closed in the default model.

1502. MAR00257
   (13Z)-octadecenoic acid [cytosol] + ATP [cytosol] + H2O [cytosol] => (13Z)-octadecenoic acid [extracellular] + ADP [cytosol] + H+ [cytosol] + Pi [cytosol]
   Genes: ABCA1 Closed in the default model.

1503. MAR00432
   (13Z,16Z)-docosadienoic acid [extracellular] => (13Z,16Z)-docosadienoic acid [cytosol]
   Genes: SLC27A6 or FABP3 or SLC27A1 or CD36 or SLC27A3 or FABP2 or FABP1 or FABP7 or FABP5 or SLC27A4 or FABP6 or FABP4 or FABP12 or FABP9 Closed in the default model.

1504. MAR00435
   (13Z,16Z)-docosadienoic acid [cytosol] + ATP [cytosol] + H2O [cytosol] => (13Z,16Z)-docosadienoic acid [extracellular] + ADP [cytosol] + H+ [cytosol] + Pi [cytosol]
   Genes: ABCA1 Closed in the default model.

1505. MAR00424
   (4Z,7Z,10Z,13Z,16Z)-DPA [extracellular] => (4Z,7Z,10Z,13Z,16Z)-DPA [cytosol]
   Genes: SLC27A6 or FABP3 or SLC27A1 or CD36 or SLC27A3 or FABP2 or FABP1 or FABP7 or FABP5 or SLC27A4 or FABP6 or FABP4 or FABP12 or FABP9 Closed in the default model.

1506. MAR00427
   (4Z,7Z,10Z,13Z,16Z)-DPA [cytosol] + ATP [cytosol] + H2O [cytosol] => (4Z,7Z,10Z,13Z,16Z)-DPA [extracellular] + ADP [cytosol] + H+ [cytosol] + Pi [cytosol]
   Genes: ABCA1 Closed in the default model.

1507. MAR00274
   (6Z,9Z)-octadecadienoic acid [extracellular] => (6Z,9Z)-octadecadienoic acid [cytosol]
   Genes: SLC27A6 or FABP3 or SLC27A1 or CD36 or SLC27A3 or FABP2 or FABP1 or FABP7 or FABP5 or SLC27A4 or FABP6 or FABP4 or FABP12 or FABP9 Closed in the default model.

1508. MAR00277
   (6Z,9Z)-octadecadienoic acid [cytosol] + ATP [cytosol] + H2O [cytosol] => (6Z,9Z)-octadecadienoic acid [extracellular] + ADP [cytosol] + H+ [cytosol] + Pi [cytosol]
   Genes: ABCA1 Closed in the default model.

1509. MAR00420
   (6Z,9Z,12Z,15Z,18Z)-TPA [extracellular] => (6Z,9Z,12Z,15Z,18Z)-TPA [cytosol]
   Genes: SLC27A6 or FABP3 or SLC27A1 or CD36 or SLC27A3 or FABP2 or FABP1 or FABP7 or FABP5 or SLC27A4 or FABP6 or FABP4 or FABP12 or FABP9

1510. MAR00423
   (6Z,9Z,12Z,15Z,18Z)-TPA [cytosol] + ATP [cytosol] + H2O [cytosol] => (6Z,9Z,12Z,15Z,18Z)-TPA [extracellular] + ADP [cytosol] + H+ [cytosol] + Pi [cytosol]
   Genes: ABCA1 Closed in the default model.

1511. MAR00372
   (6Z,9Z,12Z,15Z,18Z,21Z)-THA [extracellular] => (6Z,9Z,12Z,15Z,18Z,21Z)-THA [cytosol]
   Genes: SLC27A6 or FABP3 or SLC27A1 or CD36 or SLC27A3 or FABP2 or FABP1 or FABP7 or FABP5 or SLC27A4 or FABP6 or FABP4 or FABP12 or FABP9

1512. MAR00375
   (6Z,9Z,12Z,15Z,18Z,21Z)-THA [cytosol] + ATP [cytosol] + H2O [cytosol] => (6Z,9Z,12Z,15Z,18Z,21Z)-THA [extracellular] + ADP [cytosol] + H+ [cytosol] + Pi [cytosol]
   Genes: ABCA1 Closed in the default model.

1513. MAR00270
   (7Z)-octadecenoic acid [extracellular] => (7Z)-octadecenoic acid [cytosol]
   Genes: SLC27A6 or FABP3 or SLC27A1 or CD36 or SLC27A3 or FABP2 or FABP1 or FABP7 or FABP5 or SLC27A4 or FABP6 or FABP4 or FABP12 or FABP9 Closed in the default model.

1514. MAR00273
   (7Z)-octadecenoic acid [cytosol] + ATP [cytosol] + H2O [cytosol] => (7Z)-octadecenoic acid [extracellular] + ADP [cytosol] + H+ [cytosol] + Pi [cytosol]
   Genes: ABCA1 Closed in the default model.

1515. MAR00203
   (7Z)-tetradecenoic acid [extracellular] => (7Z)-tetradecenoic acid [cytosol]
   Genes: SLC27A6 or FABP3 or SLC27A1 or CD36 or SLC27A3 or FABP2 or FABP1 or FABP7 or FABP5 or SLC27A4 or FABP6 or FABP4 or FABP12 or FABP9 Closed in the default model.

1516. MAR00207
   (7Z)-tetradecenoic acid [cytosol] + ATP [cytosol] + H2O [cytosol] => (7Z)-tetradecenoic acid [extracellular] + ADP [cytosol] + H+ [cytosol] + Pi [cytosol]
   Genes: ABCA1

1517. MAR00199
   (9E)-tetradecenoic acid [extracellular] => (9E)-tetradecenoic acid [cytosol]
   Genes: SLC27A6 or FABP3 or SLC27A1 or CD36 or SLC27A3 or FABP2 or FABP1 or FABP7 or FABP5 or SLC27A4 or FABP6 or FABP4 or FABP12 or FABP9 Closed in the default model.

1518. MAR00202
   (9E)-tetradecenoic acid [cytosol] + ATP [cytosol] + H2O [cytosol] => (9E)-tetradecenoic acid [extracellular] + ADP [cytosol] + H+ [cytosol] + Pi [cytosol]
   Genes: ABCA1 Closed in the default model.

1519. MAR00416
   (9Z,12Z,15Z,18Z)-TTA [extracellular] => (9Z,12Z,15Z,18Z)-TTA [cytosol]
   Genes: SLC27A6 or FABP3 or SLC27A1 or CD36 or SLC27A3 or FABP2 or FABP1 or FABP7 or FABP5 or SLC27A4 or FABP6 or FABP4 or FABP12 or FABP9 Closed in the default model.

1520. MAR00419
   (9Z,12Z,15Z,18Z)-TTA [cytosol] + ATP [cytosol] + H2O [cytosol] => (9Z,12Z,15Z,18Z)-TTA [extracellular] + ADP [cytosol] + H+ [cytosol] + Pi [cytosol]
   Genes: ABCA1 Closed in the default model.

1521. MAR00368
   (9Z,12Z,15Z,18Z,21Z)-TPA [extracellular] => (9Z,12Z,15Z,18Z,21Z)-TPA [cytosol]
   Genes: SLC27A6 or FABP3 or SLC27A1 or CD36 or SLC27A3 or FABP2 or FABP1 or FABP7 or FABP5 or SLC27A4 or FABP6 or FABP4 or FABP12 or FABP9 Closed in the default model.

1522. MAR00371
   (9Z,12Z,15Z,18Z,21Z)-TPA [cytosol] + ATP [cytosol] + H2O [cytosol] => (9Z,12Z,15Z,18Z,21Z)-TPA [extracellular] + ADP [cytosol] + H+ [cytosol] + Pi [cytosol]
   Genes: ABCA1 Closed in the default model.

1523. MAR00388
   10,13,16,19-docosatetraenoic acid [extracellular] => 10,13,16,19-docosatetraenoic acid [cytosol]
   Genes: SLC27A6 or FABP3 or SLC27A1 or CD36 or SLC27A3 or FABP2 or FABP1 or FABP7 or FABP5 or SLC27A4 or FABP6 or FABP4 or FABP12 or FABP9